Organism: Bos taurus
Category: Metabolic

## Description
A triglyceride (TG, triacylglycerol, TAG, or triacylglyceride) is an ester derived from glycerol and three fatty acids. Triglycerides are the main constituents of body fat in humans and other animals, as well as vegetable fat. They are also present in the blood to enable the bidirectional transference of adipose fat and blood glucose from the liver, and are a major component of human skin oils (Wikipedia). De novo biosynthesis of triglycerides is also known as the phosphatidic acid pathway, and it is mainly associated with the liver and adipose tissue. All membrane-localized enzymes are coloured dark green in the image. First, dihydroxyacetone phosphate (or glycerone phosphate) from glycolysis is used by the cytosolic enzyme glycerol-3-phosphate dehydrogenase [NAD(+)] to synthesize sn-glycerol 3-phosphate. Second, the mitochondrial outer membrane enzyme glycerol-3-phosphate acyltransferase esterifies an acyl-group to the sn-1 position of sn-glycerol 3-phosphate to form 1-acyl-sn-glycerol 3-phosphate (lysophosphatidic acid or LPA). The next three steps are localized to the endoplasmic reticulum membrane. The enzyme 1-acyl-sn-glycerol-3-phosphate acyltransferase converts LPA into phosphatidic acid (1,2-diacyl-sn-glycerol 3-phosphate) by esterifying an acyl-group to the sn-2 position of the glycerol backbone. Next, magnesium-dependent phosphatidate phosphatase catalyzes the conversion of phosphatidic acid into diacylglycerol. Last, the enzyme diacylglycerol O-acyltransferase synthesizes triacylglycerol from diacylglycerol and a fatty acyl-CoA.

## Reactions
1. NADH + Dihydroxyacetone phosphate + Hydrogen Ion => NAD + Glycerol 3-phosphate; enzyme: Glycerol-3-phosphate dehydrogenase [NAD(+)], cytoplasmic (GPD1)
2. Isoeicosanoyl-CoA + Glycerol 3-phosphate => Coenzyme A + LPA(i-20:0/0:0); enzyme: Dihydroxyacetone phosphate acyltransferase (GNPAT)
3. Transport: LPA(i-20:0/0:0) [Mitochondrial Outer Membrane] => LPA(i-20:0/0:0) [Endoplasmic Reticulum Membrane]
4. Anteisotridecanoyl-CoA + LPA(i-20:0/0:0) => Coenzyme A + PA(i-20:0/a-13:0); enzyme: 1-acyl-sn-glycerol-3-phosphate acyltransferase alpha (AGPAT1)
5. Water + PA(i-20:0/a-13:0) => DG(i-20:0/a-13:0/0:0) + Phosphate; enzyme: Lipin 1 (LPIN1)
6. DG(i-20:0/a-13:0/0:0) + Isoheptadecanoyl-CoA => Coenzyme A + TG(i-20:0/a-13:0/i-17:0); enzyme: Diacylglycerol O-acyltransferase 1 (DGAT1)

## Linked pathways
Glycolysis via Dihydroxyacetone phosphate

## Proteins
Glycerol-3-phosphate dehydrogenase [NAD(+)], cytoplasmic (GPD1, Q5EA88); Dihydroxyacetone phosphate acyltransferase (GNPAT, A4IF87); Lipin 1 (LPIN1, E1BPE8); Diacylglycerol O-acyltransferase 1 (DGAT1, Q8MK44); 1-acyl-sn-glycerol-3-phosphate acyltransferase alpha (AGPAT1, Q95JH2)

## Metabolites
Anteisotridecanoyl-CoA; Coenzyme A; DG(i-20:0/a-13:0/0:0); Dihydroxyacetone phosphate; Glycerol 3-phosphate; Hydrogen Ion; Isoeicosanoyl-CoA; Isoheptadecanoyl-CoA; LPA(i-20:0/0:0); NAD; NADH; PA(i-20:0/a-13:0); Phosphate; TG(i-20:0/a-13:0/i-17:0); Water

Pathway: De Novo Triacylglycerol Biosynthesis TG(i-20:0/a-13:0/i-17:0) (SMP0111162, PW112205)